Lipopolysaccharide biosynthesis in Acidaminococcus intestini RyC-MR95
Subsystem of AGORA 1.03 Acidaminococcus intestini RyC-MR95, a genome-scale metabolic model of Acidaminococcus intestini RyC-MR95. It holds 30 reactions and 17 genes.

- D-Arabinose 5-phosphate + H2O + Phosphoenolpyruvate <=> 3-Deoxy-D-manno-octulosonate 8-phosphate + phosphate in the cytosol. 3-deoxy-D-manno-octulosonic-acid 8-phosphate synthease, reversible, encoded by 568816.8.peg.621.
- H2O + 3-Deoxy-D-manno-octulosonate 8-phosphate => 3-Deoxy-D-manno-2-octulosonate + phosphate in the cytosol. 3-deoxy-manno-octulosonate-8-phosphatase (EC 3.1.3.45), encoded by 568816.8.peg.623.
- CTP + 3-Deoxy-D-manno-2-octulosonate => CMP-3-deoxy-D-manno-octulosonate + Diphosphate in the cytosol. 3-deoxy-manno-octulosonate cytidylyltransferase (EC 2.7.7.38), encoded by 568816.8.peg.620.
- CMP-3-deoxy-D-manno-octulosonate + KDO-lipid IV(A) <=> CMP + H+ + KDO(2)-lipid IV(A) in the cytosol. 3-deoxy-D-manno-octulosonic acid transferase, no gene assigned.
- Dodecanoyl-ACP (n-C12:0ACP) + KDO(2)-lipid IV(A) => acyl carrier protein + KDO(2)-lipid IV(A) with laurate in the cytosol. Endotoxin Synthesis (lauroyl transferase) (EC 2.3.1.241), encoded by 568816.8.peg.624 or 568816.8.peg.1749.
- KDO(2)-lipid IV(A) with laurate + Myristoyl-ACP (n-C14:0ACP) => acyl carrier protein + KDO(2)-lipid (A) in the cytosol. Endotoxin Synthesis (myristoyl transferase) (EC 2.3.1.243), no gene assigned.
- ADP-L-glycero-D-manno-heptose + KDO(2)-lipid (A) => ADP + H+ + heptosyl-kdo2-lipidA in the cytosol. heptosyltransferase I (LPS core synthesis) (EC 2.4), encoded by 568816.8.peg.830.
- ADP-L-glycero-D-manno-heptose + heptosyl-kdo2-lipidA => ADP + H+ + heptosyl-heptosyl-kdo2-lipidA in the cytosol. heptosyltransferase II (LPS core synthesis) (EC 2), encoded by 568816.8.peg.831 or 568816.8.peg.67.
- ATP + heptosyl-heptosyl-kdo2-lipidA => ADP + H+ + phospho-heptosyl-heptosyl-kdo2-lipidA in the cytosol. LPS heptose kinase I (LPS core synthesis), no gene assigned.
- ADP-L-glycero-D-manno-heptose + phospho-heptosyl-heptosyl-kdo2-lipidA => ADP + H+ + heptosyl-phospho-heptosyl-heptosyl-kdo2-lipidA in the cytosol. heptosyltransferase III (LPS core synthesis), no gene assigned.
- ATP + heptosyl-phospho-heptosyl-heptosyl-kdo2-lipidA => ADP + H+ + phospho-heptosyl-phospho-heptosyl-heptosyl-kdo2-lipidA in the cytosol. LPS heptose kinase II (LPS core synthesis), no gene assigned.
- CMP-3-deoxy-D-manno-octulosonate + phospho-heptosyl-phospho-heptosyl-heptosyl-kdo2-lipidA => CMP + H+ + kdo-phospho-heptosyl-phospho-heptosyl-heptosyl-kdo2-lipidA in the cytosol. 3-deoxy-D-manno-octulosonic acid transferase III (LPS core biosynthesis), no gene assigned.
- dTDP-L-rhamnose + kdo-phospho-heptosyl-phospho-heptosyl-heptosyl-kdo2-lipidA => dTDP + H+ + inner core oligosaccharide lipid A (E coli) in the cytosol. rhamnosyltransferase I (LPS core biosynthesis), no gene assigned.
- inner core oligosaccharide lipid A (E coli) + UDPglucose => glucosyl-inner core oligosaccharide lipid A + H+ + UDP in the cytosol. glucosyltransferase I (LPS core synthesis), no gene assigned.
- glucosyl-inner core oligosaccharide lipid A + UDPglucose => galactosyl-glucosyl-inner core oligosaccharide lipid A + H+ + UDP in the cytosol. galactosyltransferase I (LPS core synthesis), no gene assigned.
- galactosyl-glucosyl-inner core oligosaccharide lipid A + UDPglucose => glucosyl-galactosyl-glucosyl-inner core oligosaccharide lipid A + H+ + UDP in the cytosol. glucosyltransferase II (LPS core synthesis), no gene assigned.
- glucosyl-galactosyl-glucosyl-inner core oligosaccharide lipid A + UDPglucose => glucosyl-glucosyl-galactosyl-glucosyl-inner core oligosaccharide lipid A + H+ + UDP in the cytosol. glucosyltransferase III (LPS core synthesis), encoded by 568816.8.peg.68.
- ADP-L-glycero-D-manno-heptose + glucosyl-glucosyl-galactosyl-glucosyl-inner core oligosaccharide lipid A => ADP + core oligosaccharide lipid A + H+ in the cytosol. heptosyltransferase IV (LPS core synthesis) (EC 2.4.1.56), no gene assigned.
- CMP-3-deoxy-D-manno-octulosonate + 2,3,23-Tetrakis(beta-hydroxymyristoyl)-D-glucosaminyl-1,6-beta-D-glucosamine 1,4-bisphosphate => CMP + H+ + KDO-lipid IV(A) in the cytosol. 3-deoxy-D-manno-octulosonic acid transferase (EC 2.4.99.12), no gene assigned.
- Sedoheptulose 7-phosphate <=> D-Glycero-D-manno-heptose 7-phosphate in the cytosol. sedoheptulose 7-phosphate isomerase (reversible), encoded by 568816.8.peg.826.
- ATP + D-Glycero-D-manno-heptose 7-phosphate => ADP + D-Glycero-D-manno-heptose 1,7-bisphosphate + H+ in the cytosol. D-glycero-D-manno-heptose 7-phosphate kinase, encoded by 568816.8.peg.827.
- D-Glycero-D-manno-heptose 1,7-bisphosphate + H2O => D-Glycero-D-manno-heptose 1-phosphate + phosphate in the cytosol. D-glycero-D-manno-heptose 1,7-bisphosphate phosphatase, encoded by 568816.8.peg.829.
- ATP + D-Glycero-D-manno-heptose 1-phosphate + H+ => ADP-D-glycero-D-manno-heptose + Diphosphate in the cytosol. D-glycero-D-manno-hepose 1-phosphate adenyltransferase (EC 2.7.7.70), encoded by 568816.8.peg.827.
- ADP-D-glycero-D-manno-heptose => ADP-L-glycero-D-manno-heptose in the cytosol. ADP-D-glycero-D-manno-heptose epimerase (EC 5.1.3.20), encoded by 568816.8.peg.828.
- dTDP-4-dehydro-6-deoxy-L-mannose(2-) + H+ + NADPH <=> dTDP-L-rhamnose + NADP+ in the cytosol. dTDP-4-dehydrorhamnose reductase, reversible, encoded by 568816.8.peg.987.
- H2O + UDP-3-O-(3-hydroxytetradecanoyl)-N-acetylglucosamine => acetate + UDP-3-O-(3-hydroxytetradecanoyl)-D-glucosamine in the cytosol. UDP-3-O-acetylglucosamine deacetylase (EC 3.5.1.108), encoded by 568816.8.peg.1748.
- (R)-3-Hydroxytetradecanoyl-[acyl-carrier protein] + UDP-3-O-(3-hydroxytetradecanoyl)-D-glucosamine => acyl carrier protein + H+ + UDP-2,3-bis(3-hydroxytetradecanoyl)glucosamine in the cytosol. UDP-3-O-(3-hydroxymyristoyl)glucosamine acyltransferase (EC 2.3.1.191), encoded by 568816.8.peg.1751.
- 2,3-Bis(3-hydroxytetradecanoyl)-beta-D-glucosaminyl 1-phosphate + UDP-2,3-bis(3-hydroxytetradecanoyl)glucosamine => H+ + Lipid A Disaccharide + UDP in the cytosol. Lipid A disaccaride synthase (EC 2.4.1.182), encoded by 568816.8.peg.617.
- ATP + Lipid A Disaccharide => ADP + H+ + 2,3,23-Tetrakis(beta-hydroxymyristoyl)-D-glucosaminyl-1,6-beta-D-glucosamine 1,4-bisphosphate in the cytosol. Tetraacyldisaccharide 4kinase (EC 2.7.1.130), no gene assigned.
- H2O + UDP-2,3-bis(3-hydroxytetradecanoyl)glucosamine => 2 H+ + 2,3-Bis(3-hydroxytetradecanoyl)-beta-D-glucosaminyl 1-phosphate + UMP in the cytosol. UDP-sugar hydrolase (EC 3.6.1.54), no gene assigned.